GCF_001421965 (apachecolab/GEM-Generation-Pipeline): Glycine and Serine Metabolism
Organism: an organism or community that the file does not name
12 reactions and 14 genes.
The model file names no subsystems; reactions are grouped by the subsystem or pathway that their identifiers have in BiGG, VMH, KEGG or MetaCyc, so a group may be only a fragment of its pathway.

1. (S)-alpha-hydroxyglutarate dehydrogenase (AHGDx), EC 1.1.1.272, 1.1.1.399
   (S)-2-Hydroxyglutarate + NAD+ <-> 2-Oxoglutarate + H+ + NADH  (cytosol)
   Genes: WP_055996383.1

2. D-serine dehydrogenase (DSERDHr)
   NADP+ + D-Serine <-> 2-Aminomalonate semialdehyde + H+ + NADPH  (cytosol)
   Genes: WP_056002962.1

3. L-serine dehydrogenase (LSERDHr), EC 1.1.1.276
   NADP+ + L-Serine <-> 2-Aminomalonate semialdehyde + H+ + NADPH  (cytosol)
   Genes: WP_055994308.1 or WP_056002962.1

4. Homoserine dehydrogenase  NADH   irreversible (HSDxi), EC 1.1.1.3
   L-Aspartate 4-semialdehyde + H+ + NADH -> L-Homoserine + NAD+  (cytosol)
   Genes: WP_056002264.1

5. Phosphoglycerate dehydrogenase (PGCD), EC 1.1.1.95
   3-Phospho-D-glycerate + NAD+ -> 3-Phosphohydroxypyruvate + H+ + NADH  (cytosol)
   Genes: WP_055998698.1

6. Phosphoserine transaminase (PSERT), EC 2.6.1.52
   3-Phosphohydroxypyruvate + L-Glutamate -> 2-Oxoglutarate + O-Phospho-L-serine  (cytosol)
   Genes: WP_055998700.1

7. Phosphoserine phosphatase (L-serine) (PSP_L), EC 3.1.3.3
   H2O + O-Phospho-L-serine -> Phosphate + L-Serine  (cytosol)
   Genes: WP_055997007.1 or (WP_055997007.1 and WP_056001481.1)

8. Glycine hydroxymethyltransferase, reversible (GHMT2r), EC 2.1.2.1
   L-Serine + 5,6,7,8-Tetrahydrofolate <-> Glycine + H2O + 5,10-Methylenetetrahydrofolate  (cytosol)
   Genes: WP_056002231.1

9. Glycine C-acetyltransferase (GLYAT), EC 2.3.1.29, 2.3.1.37
   Acetyl-CoA + Glycine <-> L-2-Amino-3-oxobutanoate + CoA  (cytosol)
   Genes: WP_082449724.1

10. L-serine deaminase (SERD_L), EC 4.3.1.15, 4.3.1.17, 4.3.1.19
   L-Serine -> Ammonium + Pyruvate  (cytosol)
   Genes: WP_055995620.1 or WP_082449872.1 or WP_235531598.1

11. Sarcosine oxidase (SARCOX), EC 1.5.3.1
   H2O + O2 + Sarcosine -> Formaldehyde + Glycine + Hydrogen peroxide  (cytosol)

12. D-serine deaminase (SERD_D), EC 4.3.1.18
   D-Serine -> Ammonium + Pyruvate  (cytosol)
   Genes: WP_055996473.1

Genes: WP_055996383.1, WP_056002962.1, WP_056002231.1, WP_082449724.1, WP_056002264.1, WP_055994308.1, WP_055998698.1, WP_055998700.1, WP_055997007.1, WP_056001481.1, WP_055996473.1, WP_055995620.1, WP_082449872.1, WP_235531598.1